Chloroalkane and chloroalkene degradation in Parachlamydia acanthamoebae (strain UV7)
Subsystem of Path2Models BMID000000141806, a genome-scale metabolic model of Parachlamydia acanthamoebae (strain UV7). It holds 2 reactions and 2 genes.
The model assigns no subsystems; reactions are grouped by the KEGG pathway of their KEGG reaction, so a group may be only a fragment of its pathway. Arrows are two-way because the pipeline did not curate directions.

1. trans-3-Chloro-2-propene-1-ol:NAD+ oxidoreductase, EC 1.1.1.1
   H(+) + NADH(2-) + trans-3-Chloroallyl aldehyde ⇌ 3-chloroprop-2-en-1-ol + NAD(+)  (intracellular)
   Genes: PUV_02790 or PUV_19940

2. cis-3-chloro-2-propene-1-ol:NAD+ oxidoreductase, EC 1.1.1.1
   H(+) + NADH(2-) + cis-3-Chloroallyl aldehyde ⇌ cis-3-chloroprop-2-en-1-ol + NAD(+)  (intracellular)
   Genes: PUV_02790 or PUV_19940

Genes: PUV_02790, PUV_19940